Tryptophan metabolism in Escherichia coli SEPT362
Subsystem of AGORA2 Escherichia coli SEPT362, a genome-scale metabolic model of Escherichia coli SEPT362, version 2.01. It holds 11 reactions and 13 genes.

- 2 Acetyl-CoA <-> Acetoacetyl-CoA + CoA in the cytosol. Acetyl Coenzyme A C-Acetyltransferase (EC 2.3.1.9), encoded by (A364_RS05270 or A364_RS13085 or A364_RS13650) or (A364_RS10785 or A364_RS13650 or A364_RS13085 or A364_RS05270).
- chorismate + L-glutamine -> anthranilate + L-glutamate + H+ + Pyruvate in the cytosol. anthranilate synthase (EC 4.1.3.27), encoded by 1196033.3.1444_2_5.peg or 1196033.3.1445_1.peg.
- anthranilate + 5-Phospho-alpha-D-ribose 1-diphosphate -> Diphosphate + N-(5-Phospho-D-ribosyl)anthranilate in the cytosol. anthranilate phosphoribosyltransferase (EC 2.4.2.18), encoded by 1196033.3.1444_2_5.peg.
- N-(5-Phospho-D-ribosyl)anthranilate <-> 1-(2-Carboxyphenylamino)-1-deoxy-D-ribulose 5-phosphate in the cytosol. phosphoribosylanthranilate isomerase (EC 5.3.1.24), encoded by 1196033.3.1443_9_6.peg.
- 1-(2-Carboxyphenylamino)-1-deoxy-D-ribulose 5-phosphate + H+ -> C-(3-Indolyl)-glycerol 3-phosphate + CO2 + H2O in the cytosol. indole-3-glycerol-phosphate synthase (EC 4.1.1.48), encoded by 1196033.3.1443_9_6.peg.
- C-(3-Indolyl)-glycerol 3-phosphate + L-serine -> Glyceraldehyde 3-phosphate + H2O + L-tryptophan in the cytosol. tryptophan synthase (indoleglycerol phosphate) (EC 4.2.1.20), encoded by 1196033.3.1441_10.peg or 1196033.3.1442_11.peg.
- C-(3-Indolyl)-glycerol 3-phosphate <-> Glyceraldehyde 3-phosphate + Indole in the cytosol. (1S,2R)-1-C-(indol-3-yl)glycerol 3-phosphate (EC 4.2.1.20), encoded by A364_RS18075 and A364_RS18080.
- Indole + L-serine -> H2O + L-tryptophan in the cytosol. tryptophan synthase (indole) (EC 4.2.1.122, 4.2.1.20), encoded by A364_RS18080 and A364_RS18075.
- O2 + L-tryptophan -> CO2 + H2O + Indole-3-acetamide in the cytosol. Tryptophan 2-monooxygenase (EC 1.13.12.3), no gene assigned.
- H2O + L-tryptophan -> Indole + Ammonium + Pyruvate in the cytosol. Tryptophanase (L-tryptophan) irreversible, no gene assigned.
- chorismate + Ammonium -> anthranilate + H2O + H+ + Pyruvate in the cytosol. anthranilate synthase 2 (EC 4.1.3.27), encoded by A364_RS18065 and A364_RS18060.

Genes: A364_RS05270, A364_RS13085, A364_RS13650, A364_RS10785, 1196033.3.1444_2_5.peg, 1196033.3.1445_1.peg, A364_RS18065, A364_RS18060, 1196033.3.1443_9_6.peg, 1196033.3.1441_10.peg, 1196033.3.1442_11.peg, A364_RS18080, A364_RS18075